One subsystem of Escherichia coli str. K-12 substr. MG1655 merged with RP_model_1_1 (brsynth/rptools), a genome-scale metabolic model of Escherichia coli K-12: 7 reactions and 7 genes.
The model file names no subsystems; reactions are grouped by the subsystem or pathway that their identifiers have in BiGG, VMH, KEGG or MetaCyc, so a group may be only a fragment of its pathway.

reaction | equation | compartment | EC | gene rule | PMID
R186CDF18 | D-tagaturonate <-> D-galactupyranuronate | cytoplasm | 5.3.1.12 | UXAC_ECOLI | -
R1EC5313D | H(+) + NADH + D-tagaturonate <-> D-altronate + NAD(+) | cytoplasm | 1.1.1.58 | UXAB_ECOLI | -
R589521F9 | D-altronate -> H2O + 2-dehydro-3-deoxy-D-gluconate | cytoplasm | 4.2.1.7 | UXAA_ECOLI | -
R7358338A | ATP + 2-dehydro-3-deoxy-D-gluconate -> H(+) + 2-dehydro-3-deoxy-6-phospho-D-gluconate + ADP | cytoplasm | 2.7.1.178, 2.7.1.45 | KDGK_ECOLI | -
R6BE75EA | 2-dehydro-3-deoxy-6-phospho-D-gluconate -> pyruvate + D-glyceraldehyde 3-phosphate | cytoplasm | 4.1.2.14, 4.1.2.55 | ALKH_ECOLI | -
RE0DA8F34 | D-mannonate + NAD(+) <-> H(+) + NADH + D-fructuronate | cytoplasm | 1.1.1.57 | UXUB_ECOLI | -
R9D79890B | D-mannonate -> H2O + 2-dehydro-3-deoxy-D-gluconate | cytoplasm | 4.2.1.8 | UXUA_ECOLI | -

Subsystem: seed:D-Galacturonate Utilization/Galacturonate to Glyceraldehyde3P